One subsystem of Lactobacillus amylovorus DSM 20531 (Tjmoutinho/Lactobacillus), a genome-scale metabolic model of Lactobacillus amylovorus DSM 20531: 3 reactions and 3 genes.
The model file names no subsystems; reactions are grouped by the subsystem or pathway that their identifiers have in BiGG, VMH, KEGG or MetaCyc, so a group may be only a fragment of its pathway.

reaction | equation | compartment | EC | gene rule | PMID
L-cysteinylglycine dipeptidase | H2O + Cys-Gly <-> Glycine + L-Cysteine | cytosol | 3.4.11.1, 3.4.11.2, 3.4.11.23 | 1423723_._12_._peg_._1785 or 1423723_._12_._peg_._412 | -
glutathione gamma-glutamylaminopeptidase | L-Glutamate + Cys-Gly -> H2O + GSH | cytosol | 2.3.2.2, 3.4.19.13 | - | -
Thiosulfate:thiol sulfurtransferase | 2 GSH + H2S2O3 <-> H+ + Sulfite + Oxidized glutathione + H2S | cytosol | 2.8.1.3 | 1423723_._12_._peg_._1993 | -

Subsystem: Glutathione metabolism